SRR9219842.asm1 (Gibbons-Lab/2021_microbiome_course_data): Cofactor and Prosthetic Group Biosynthesis
Organism: an organism or community that the file does not name
164 reactions and 238 genes.
The model file names no subsystems; reactions are grouped by the subsystem or pathway that their identifiers have in BiGG, VMH, KEGG or MetaCyc, so a group may be only a fragment of its pathway.

1. P-aminobenzoyl-glutamate hydrolase (4ABZGLUH)
   4-aminobenzoyl-glutamate + H2O ⇌ 4-Aminobenzoate + L-Glutamate  (cytosol)
   Genes: k141_729_11 and k141_729_12

2. Dihydropteroate synthase (DHPS2), EC 2.5.1.15
   4-Aminobenzoate + 6-hydroxymethyl-dihydropterin pyrophosphate → Dihydropteroate + Diphosphate  (cytosol)
   Genes: k141_402_205

3. Dihydrofolate synthase (DHFS), EC 6.3.2.12, 6.3.2.17
   ATP + Dihydropteroate + L-Glutamate → ADP + 7,8-Dihydrofolate + H+ + Phosphate  (cytosol)
   Genes: k141_703_63 or k141_76_1

4. Dihydrofolate reductase (DHFR), EC 1.5.1.3
   7,8-Dihydrofolate + H+ + Nicotinamide adenine dinucleotide phosphate - reduced ⇌ Nicotinamide adenine dinucleotide phosphate + 5,6,7,8-Tetrahydrofolate  (cytosol)
   Genes: k141_1201_166 or k141_238_88 or k141_388_4 or k141_402_205 or k141_436_109 or k141_746_17 or k141_746_18

5. Gamma-glutamylcysteine synthetase (GLUCYS), EC 6.3.2.2
   ATP + L-Cysteine + L-Glutamate → ADP + Gamma-L-Glutamyl-L-cysteine + H+ + Phosphate  (cytosol)
   Genes: k141_1201_34

6. Glutathione synthetase (GTHS), EC 6.3.2.3
   ATP + Gamma-L-Glutamyl-L-cysteine + Glycine → ADP + Reduced glutathione + H+ + Phosphate  (cytosol)
   Genes: k141_1132_24

7. Formaldehyde glutathione ligase (spontaneous) (FALGTHLs), EC 4.4.1.22
   Formaldehyde + Reduced glutathione ⇌ Hydroxymethylglutathione  (cytosol)
   Genes: none (spontaneous)

8. Formaldehyde dehydrogenase (FALDH2), EC 1.1.1.284
   Hydroxymethylglutathione + Nicotinamide adenine dinucleotide ⇌ S-Formylglutathione + H+ + Nicotinamide adenine dinucleotide - reduced  (cytosol)
   Genes: k141_363_109

9. S-Formylglutathione hydralase (SFGTHi), EC 3.1.2.12
   S-Formylglutathione + H2O → Formate + Reduced glutathione + H+  (cytosol)
   Genes: k141_363_108 or k141_768_21

10. Glutathione oxidoreductase (GTHOr), EC 1.8.1.7
   Oxidized glutathione + H+ + Nicotinamide adenine dinucleotide phosphate - reduced ⇌ 2 Reduced glutathione + Nicotinamide adenine dinucleotide phosphate  (cytosol)
   Genes: k141_1085_51 or k141_1174_1 or k141_658_29 or k141_951_60 or (k141_436_61 and k141_658_29)

11. Glutamyl-tRNA synthetase (GLUTRS), EC 6.1.1.17, 6.1.1.24
   ATP + L-Glutamate + TRNA (Glu) → AMP + L-Glutamyl-tRNA(Glu) + Diphosphate  (cytosol)
   Genes: k141_1085_105 or k141_703_132

12. Glutamyl-tRNA reductase (GLUTRR), EC 1.2.1.70
   L-Glutamyl-tRNA(Glu) + H+ + Nicotinamide adenine dinucleotide phosphate - reduced → L-Glutamate 1-semialdehyde + Nicotinamide adenine dinucleotide phosphate + TRNA (Glu)  (cytosol)
   Genes: k141_155_62

13. Glutamate-1-semialdehyde aminotransferase (G1SAT), EC 5.4.3.8
   L-Glutamate 1-semialdehyde ⇌ 5-Amino-4-oxopentanoate  (cytosol)
   Genes: k141_782_15

14. Porphobilinogen synthase (PPBNGS), EC 4.2.1.24
   2 5-Amino-4-oxopentanoate → 2 H2O + H+ + Porphobilinogen  (cytosol)
   Genes: k141_363_118

15. Hydroxymethylbilane synthase (HMBS), EC 2.5.1.61, 4.3.1.8
   H2O + 4 Porphobilinogen → Hydroxymethylbilane + 4 Ammonium  (cytosol)
   Genes: k141_652_38

16. Uroporphyrinogen-III synthase (UPP3S), EC 4.2.1.75
   Hydroxymethylbilane → H2O + Uroporphyrinogen III  (cytosol)
   Genes: k141_652_37 or k141_756_116

17. Uroporphyrinogen methyltransferase (UPP3MT), EC 2.1.1.107
   2 S-Adenosyl-L-methionine + Uroporphyrinogen III → 2 S-Adenosyl-L-homocysteine + Dihydrosirohydrochlorin + H+  (cytosol)
   Genes: k141_652_36 or k141_756_116

18. Sirohydrochlorin dehydrogenase (NAD) (SHCHD2), EC 1.3.1.76
   Dihydrosirohydrochlorin + Nicotinamide adenine dinucleotide → H+ + Nicotinamide adenine dinucleotide - reduced + Sirohydrochlorin  (cytosol)
   Genes: k141_756_116

19. Sirohydrochlorin ferrochelatase (SHCHF), EC 4.99.1.4
   Fe2+ + Sirohydrochlorin → 3 H+ + Siroheme  (cytosol)
   Genes: k141_756_116

20. Uroporphyrinogen decarboxylase (uroporphyrinogen III) (UPPDC1), EC 4.1.1.37
   4 H+ + Uroporphyrinogen III → 4 CO2 + Coproporphyrinogen III  (cytosol)
   Genes: k141_657_10

21. Coproporphyrinogen oxidase (O2 required) (CPPPGO), EC 1.3.3.3
   Coproporphyrinogen III + 2 H+ + O2 → 2 CO2 + 2 H2O + Protoporphyrinogen IX  (cytosol)
   Genes: k141_1088_2 or k141_1132_16 or k141_720_33 or (k141_1132_16 and k141_876_12)

22. Protoporphyrinogen oxidase (aerobic) (PPPGO), EC 1.3.3.4
   1.5 O2 + Protoporphyrinogen IX → 3 H2O + Protoporphyrin  (cytosol)
   Genes: k141_155_60 or k141_652_86

23. Ferrochelatase (FCLT), EC 4.99.1.1
   Fe2+ + Protoporphyrin → 2 H+ + Protoheme  (cytosol)
   Genes: k141_143_24 or k141_720_28 or k141_745_87

24. Heme O synthase (HEMEOS), EC 2.5.1.-
   Farnesyl diphosphate + H2O + Protoheme → Heme O C49H56FeN4O5 + Diphosphate  (cytosol)
   Genes: k141_745_40

25. Protoporphyrinogen oxidase (anaerobic) (PPPGO3), EC 1.3.3.4
   3 Fumarate + Protoporphyrinogen IX → Protoporphyrin + 3 Succinate  (cytosol)
   Genes: k141_652_86

26. Oxygen Independent coproporphyrinogen-III oxidase (CPPPGO2), EC 1.3.98.3, 1.3.99.22
   2 S-Adenosyl-L-methionine + Coproporphyrinogen III → 2 CO2 + 2 5'-Deoxyadenosine + 2 L-Methionine + Protoporphyrinogen IX  (cytosol)
   Genes: k141_1088_2 or k141_1132_16 or k141_876_12

27. 5'-deoxyadenosine nuclosidase (5DOAN)
   5'-Deoxyadenosine + H2O → 5'-deoxyribose + Adenine  (cytosol)
   Genes: k141_782_20

28. O-Phospho-4-hydroxy-L-threonine:2-oxoglutarate aminotransferase (OHPBAT), EC 2.6.1.52
   L-Glutamate + 2-Oxo-3-hydroxy-4-phosphobutanoate ⇌ 2-Oxoglutarate + O-Phospho-4-hydroxy-L-threonine  (cytosol)
   Genes: k141_745_124

29. 2-oxoglutarate decarboxylase (OXGDC2), EC 4.1.1.71
   2-Oxoglutarate + H+ + Thiamine diphosphate → CO2 + Succinate semialdehyde-thiamin diphosphate anion  (cytosol)
   Genes: k141_604_2 or k141_703_15

30. 2-succinyl-6-hydroxy-2,4-cyclohexadiene 1-carboxylate synthase (SHCHCS2)
   Isochorismate + Succinate semialdehyde-thiamin diphosphate anion → 2-Succinyl-6-hydroxy-2,4-cyclohexadiene-1-carboxylate + Pyruvate + Thiamine diphosphate  (cytosol)
   Genes: k141_604_2 or k141_703_15

31. O-succinylbenzoate-CoA synthase (SUCBZS), EC 4.2.1.113
   2-Succinyl-6-hydroxy-2,4-cyclohexadiene-1-carboxylate → H2O + O-Succinylbenzoate  (cytosol)
   Genes: k141_703_12

32. O-succinylbenzoate-CoA ligase (SUCBZL), EC 6.2.1.26
   ATP + Coenzyme A + O-Succinylbenzoate → AMP + Diphosphate + O-Succinylbenzoyl-CoA  (cytosol)
   Genes: k141_1180_1 or k141_703_11

33. 1,4-dihydroxy-2-napthoyl-CoA synthase (DHNCOAS)
   H+ + O-Succinylbenzoyl-CoA → 1,4-dihydroxy-2-napthoyl-CoA + H2O  (cytosol)
   Genes: k141_703_13

34. 1,4-dihydroxy-2-napthoyl-CoA thioesterase (DHNCOAT)
   1,4-dihydroxy-2-napthoyl-CoA + H2O → Coenzyme A + 1,4-Dihydroxy-2-naphthoate + H+  (cytosol)
   Genes: k141_436_29 or k141_467_8

35. 1,4-dihydroxy-2-naphthoate octaprenyltransferase (DHNAOT)
   1,4-Dihydroxy-2-naphthoate + All-trans-Octaprenyl diphosphate → 2-Demethylmenaquinone 8 + CO2 + H+ + Diphosphate  (cytosol)
   Genes: k141_819_98

36. S-adenosylmethione:2-demethylmenaquinone methyltransferase (AMMQT8_2)
   2-Demethylmenaquinone 8 + S-Adenosyl-L-methionine → S-Adenosyl-L-homocysteine + H+ + Menaquinone 8  (cytosol)
   Genes: k141_652_71

37. L-aspartate oxidase (ASPO4)
   L-Aspartate + Menaquinone 8 → H+ + Iminoaspartate + Menaquinol 8  (cytosol)
   Genes: k141_843_33

38. Quinolinate synthase (QULNS), EC 2.5.1.72
   Dihydroxyacetone phosphate + Iminoaspartate → 2 H2O + Phosphate + Quinolinate  (cytosol)
   Genes: k141_218_5 or k141_682_2

39. Nicotinate-nucleotide diphosphorylase (carboxylating) (NNDPR), EC 2.4.2.19
   2 H+ + 5-Phospho-alpha-D-ribose 1-diphosphate + Quinolinate → CO2 + Nicotinate D-ribonucleotide + Diphosphate  (cytosol)
   Genes: k141_238_32 or k141_423_4

40. 1,4-dihydroxy-2-naphthoate octaprenyltransferase (DHNAOT4), EC 2.5.1.74
   1,4-Dihydroxy-2-naphthoate + H+ + All-trans-Octaprenyl diphosphate → 2-Demethylmenaquinol 8 + CO2 + Diphosphate  (cytosol)
   Genes: k141_1201_82 or k141_876_82

41. S-adenosylmethione:2-demthylmenaquinole methyltransferase (menaquinone 8) (AMMQLT8), EC 2.1.1.163
   2-Demethylmenaquinol 8 + S-Adenosyl-L-methionine → S-Adenosyl-L-homocysteine + H+ + Menaquinol 8  (cytosol)
   Genes: k141_652_71

42. Naphthoate synthase (NPHS), EC 4.1.3.36
   O-Succinylbenzoyl-CoA → Coenzyme A + 1,4-Dihydroxy-2-naphthoate  (cytosol)
   Genes: k141_13_7 or k141_703_13

43. 1-deoxy-D-xylulose 5-phosphate synthase (DXPS), EC 2.2.1.7
   Glyceraldehyde 3-phosphate + H+ + Pyruvate → CO2 + 1-deoxy-D-xylulose 5-phosphate  (cytosol)
   Genes: k141_745_32

44. 1-deoxy-D-xylulose reductoisomerase (DXPRIi), EC 1.1.1.267
   1-deoxy-D-xylulose 5-phosphate + H+ + Nicotinamide adenine dinucleotide phosphate - reduced → 2-C-methyl-D-erythritol 4-phosphate + Nicotinamide adenine dinucleotide phosphate  (cytosol)
   Genes: k141_1272_5 or k141_782_32

45. 2-C-methyl-D-erythritol 4-phosphate cytidylyltransferase (MEPCT), EC 2.7.7.60
   2-C-methyl-D-erythritol 4-phosphate + CTP + H+ → 4-(cytidine 5'-diphospho)-2-C-methyl-D-erythritol + Diphosphate  (cytosol)
   Genes: k141_1201_89 or k141_1201_90 or k141_556_15

46. 4-(cytidine 5'-diphospho)-2-C-methyl-D-erythritol kinase (CDPMEK), EC 2.7.1.148
   4-(cytidine 5'-diphospho)-2-C-methyl-D-erythritol + ATP → 2-phospho-4-(cytidine 5'-diphospho)-2-C-methyl-D-erythritol + ADP + H+  (cytosol)
   Genes: k141_155_64 or k141_254_1

47. 2-C-methyl-D-erythritol 2,4-cyclodiphosphate synthase (MECDPS), EC 4.6.1.12
   2-phospho-4-(cytidine 5'-diphospho)-2-C-methyl-D-erythritol → 2-C-methyl-D-erythritol 2,4-cyclodiphosphate + CMP  (cytosol)
   Genes: k141_1201_89 or k141_917_12

48. 2C-methyl-D-erythritol 2,4 cyclodiphosphate dehydratase (MECDPDH2)
   2-C-methyl-D-erythritol 2,4-cyclodiphosphate + Nicotinamide adenine dinucleotide - reduced → 1-hydroxy-2-methyl-2-(E)-butenyl 4-diphosphate + H2O + Nicotinamide adenine dinucleotide  (cytosol)
   Genes: k141_720_108

49. 1-hydroxy-2-methyl-2-(E)-butenyl 4-diphosphate reductase (dmpp) (DMPPS), EC 1.17.1.2
   1-hydroxy-2-methyl-2-(E)-butenyl 4-diphosphate + H+ + Nicotinamide adenine dinucleotide - reduced → Dimethylallyl diphosphate + H2O + Nicotinamide adenine dinucleotide  (cytosol)
   Genes: k141_238_108 or k141_298_2

50. Dimethylallyltranstransferase (DMATT), EC 2.5.1.1
   Dimethylallyl diphosphate + Isopentenyl diphosphate → Geranyl diphosphate + Diphosphate  (cytosol)
   Genes: k141_402_215 or k141_745_33 or k141_746_28

51. Geranyltranstransferase (GRTT), EC 2.5.1.10
   Geranyl diphosphate + Isopentenyl diphosphate → Farnesyl diphosphate + Diphosphate  (cytosol)
   Genes: k141_402_215 or k141_730_13 or k141_745_33 or k141_746_28

52. Octaprenyl pyrophosphate synthase (OCTDPS), EC 2.5.1.90
   Farnesyl diphosphate + 5 Isopentenyl diphosphate → All-trans-Octaprenyl diphosphate + 5 Diphosphate  (cytosol)
   Genes: k141_402_215

53. Hydroxybenzoate octaprenyltransferase (HBZOPT), EC 2.5.1.39
   4-Hydroxybenzoate + All-trans-Octaprenyl diphosphate → 3-Octaprenyl-4-hydroxybenzoate + Diphosphate  (cytosol)
   Genes: k141_819_98

54. Octaprenyl-hydroxybenzoate decarboxylase (OPHBDC), EC 4.1.1.98
   3-Octaprenyl-4-hydroxybenzoate + H+ → 2-Octaprenylphenol + CO2  (cytosol)
   Genes: k141_1201_82 or k141_652_79 or k141_703_59 or (k141_652_79 and k141_703_59)

55. 2-Octaprenylphenol hydroxylase (OPHHX)
   2-Octaprenylphenol + 0.5 O2 → 2-Octaprenyl-6-hydroxyphenol  (cytosol)
   Genes: k141_652_73

56. 2-Octaprenylphenol hydroxylase (NADPH) (OPHHXy)
   2-Octaprenylphenol + H+ + Nicotinamide adenine dinucleotide phosphate - reduced + O2 → 2-Octaprenyl-6-hydroxyphenol + H2O + Nicotinamide adenine dinucleotide phosphate  (cytosol)
   Genes: k141_637_69

57. Undecaprenyl diphosphate synthase (UDCPDPS), EC 2.5.1.31
   Farnesyl diphosphate + 8 Isopentenyl diphosphate + H+ → 8 Diphosphate + Undecaprenyl diphosphate  (cytosol)
   Genes: k141_730_13 or k141_782_33 or (k141_402_215 and k141_730_13)

58. Isopentenyl-diphosphate D-isomerase (IPDDI), EC 5.3.3.2
   Isopentenyl diphosphate ⇌ Dimethylallyl diphosphate  (cytosol)
   Genes: k141_637_53 or k141_951_65

59. 1-hydroxy-2-methyl-2-(E)-butenyl 4-diphosphate reductase (ipdp) (IPDPS), EC 1.17.1.2
   1-hydroxy-2-methyl-2-(E)-butenyl 4-diphosphate + H+ + Nicotinamide adenine dinucleotide - reduced → H2O + Isopentenyl diphosphate + Nicotinamide adenine dinucleotide  (cytosol)
   Genes: k141_238_108 or k141_298_2

60. Pyridoxine 5'-phosphate synthase (PDX5PS)
   1-deoxy-D-xylulose 5-phosphate + Nicotinamide adenine dinucleotide + O-Phospho-4-hydroxy-L-threonine → CO2 + 2 H2O + H+ + Nicotinamide adenine dinucleotide - reduced + Pyridoxine 5'-phosphate + Phosphate  (cytosol)
   Genes: k141_1367_4 or (k141_1367_4 and k141_843_23) or (k141_238_84 and k141_843_23)

61. Pyridoxine 5'-phosphate oxidase (PDX5POi), EC 1.4.3.5
   O2 + Pyridoxine 5'-phosphate → Hydrogen peroxide + Pyridoxal 5'-phosphate  (cytosol)
   Genes: k141_216_3 or k141_436_76

62. D-alanine transaminase (ALATA_D2)
   D-Alanine + Pyridoxal 5'-phosphate → Pyridoxamine 5'-phosphate + Pyruvate  (cytosol)
   Genes: k141_507_5 or k141_843_10 or (k141_507_5 and k141_843_10)

63. Pyridoxamine 5'-phosphate oxidase (PYAM5PO), EC 1.4.3.5
   H2O + O2 + Pyridoxamine 5'-phosphate → Hydrogen peroxide + Ammonium + Pyridoxal 5'-phosphate  (cytosol)
   Genes: k141_216_3 or k141_436_76

64. Alanine transaminase (ALATA_L2)
   L-Alanine + Pyridoxal 5'-phosphate → Pyridoxamine 5'-phosphate + Pyruvate  (cytosol)
   Genes: k141_507_5 or k141_843_10 or (k141_507_5 and k141_843_10)

65. Pyridoxal 5-phosphate phosphatase (PYDXPP), EC 3.1.3.74
   H2O + Pyridoxal 5'-phosphate → Phosphate + Pyridoxal  (cytosol)
   Genes: k141_1085_100 or k141_507_161 or k141_652_61 or k141_745_58

66. Pyridoxal kinase (PYDXK), EC 2.7.1.35
   ATP + Pyridoxal → ADP + H+ + Pyridoxal 5'-phosphate  (cytosol)
   Genes: k141_436_78 or k141_720_16

67. Pyridoxine 5-phosphate phosphatase (PDXPP), EC 3.1.3.74
   H2O + Pyridoxine 5'-phosphate → Phosphate + Pyridoxine  (cytosol)
   Genes: k141_507_161

68. Pyridoxine kinase (PYDXNK), EC 2.7.1.35
   ATP + Pyridoxine → ADP + H+ + Pyridoxine 5'-phosphate  (cytosol)
   Genes: k141_436_78 or k141_720_16 or k141_730_18

69. Thiazole phosphate synthesis (THZPSN)
   ATP + L-Cysteine + 1-deoxy-D-xylulose 5-phosphate + L-Tyrosine → 4-Hydroxy-benzyl alcohol + 4-Methyl-5-(2-phosphoethyl)-thiazole + L-Alanine + AMP + CO2 + H2O + H+ + Diphosphate  (cytosol)
   Genes: k141_1282_2 or k141_1353_2 or k141_657_17 or k141_720_124 or k141_745_28 or k141_857_3 or (k141_1282_2 and k141_720_124) or (k141_1282_2 and k141_857_3) or (k141_657_15 and k141_720_124) or (k141_657_15 and k141_745_35) or (k141_657_15 and k141_857_3) or (k141_568_6 and k141_720_124 and k141_745_35) or (k141_657_15 and k141_657_17 and k141_657_18 and k141_720_124 and k141_745_35) or (k141_657_15 and k141_657_17 and k141_657_18 and k141_745_35 and k141_745_36) or (k141_657_15 and k141_657_16 and k141_657_17 and k141_657_18 and k141_720_124 and k141_745_35)

70. Thiamine-phosphate diphosphorylase (TMPPP), EC 2.5.1.3
   2-Methyl-4-amino-5-hydroxymethylpyrimidine diphosphate + 4-Methyl-5-(2-phosphoethyl)-thiazole + H+ → Diphosphate + Thiamin monophosphate  (cytosol)
   Genes: k141_1384_5 or k141_568_5 or k141_657_14

71. Thiamine-phosphate kinase (TMPK), EC 2.7.4.16
   ATP + Thiamin monophosphate → ADP + Thiamine diphosphate  (cytosol)
   Genes: k141_745_28 or k141_745_35

72. Thiamin pyrophosphatase (TDP), EC 3.6.1.-, 3.6.1.15
   H2O + Thiamine diphosphate → H+ + Phosphate + Thiamin monophosphate  (cytosol)
   Genes: k141_1132_17 or k141_1202_21

73. 8-amino-7-oxononanoate synthase (AOXSr), EC 2.3.1.47
   L-Alanine + H+ + Pimeloyl-CoA ⇌ 8-Amino-7-oxononanoate + CO2 + Coenzyme A  (cytosol)
   Genes: k141_267_9 or k141_402_13 or k141_507_151 or k141_539_3

74. Adenosylmethionine-8-amino-7-oxononanoate transaminase (AMAOTr), EC 2.6.1.62
   8-Amino-7-oxononanoate + S-Adenosyl-L-methionine ⇌ S-Adenosyl-4-methylthio-2-oxobutanoate + 7,8-Diaminononanoate  (cytosol)
   Genes: k141_267_8 or k141_507_153

75. Dethiobiotin synthase (DBTS), EC 6.3.3.3
   ATP + CO2 + 7,8-Diaminononanoate → ADP + Dethiobiotin + 3 H+ + Phosphate  (cytosol)
   Genes: k141_267_12 or k141_436_122 or k141_507_149

76. Biotin synthase (ala-L producing) (BTS2)
   L-Cysteine + Dethiobiotin ⇌ L-Alanine + Biotin + 2 H+  (cytosol)
   Genes: k141_267_7

77. Biotin synthase (BTS3r), EC 2.8.1.6
   Dethiobiotin + 2 Sulfur ⇌ Biotin + Hydrogen sulfide  (cytosol)
   Genes: k141_1353_3 or k141_267_7 or k141_507_152

78. Biotin synthase (BTS4), EC 2.8.1.6
   S-Adenosyl-L-methionine + Dethiobiotin + Sulfur → Biotin + 5'-Deoxyadenosine + H+ + L-Methionine  (cytosol)
   Genes: k141_267_7 or k141_507_152

79. DTBTST
   2 S-Adenosyl-L-methionine + Dethiobiotin + Sulfur → Biotin + 2 5'-Deoxyadenosine + 2 L-Methionine  (cytosol)
   Genes: k141_267_7

80. 2-succinyl-5-enolpyruvyl-6-hydroxy-3-cyclohexene-1-carboxylate synthase (SEPHCHCS), EC 2.2.1.9
   2-Oxoglutarate + H+ + Isochorismate → 2-succinyl-5-enolpyruvyl-6-hydroxy-3-cyclohexene-1-carboxylate + CO2  (cytosol)
   Genes: k141_604_2 or k141_703_15

81. 2-succinyl-6-hydroxy-2,4-cyclohexadiene 1-carboxylate synthase (SHCHCS3), EC 4.2.99.20
   2-succinyl-5-enolpyruvyl-6-hydroxy-3-cyclohexene-1-carboxylate → 2-Succinyl-6-hydroxy-2,4-cyclohexadiene-1-carboxylate + Pyruvate  (cytosol)
   Genes: k141_703_14 or k141_703_15

82. 4-Hydroxy-L-threonine synthase (4HTHRS), EC 4.2.3.1
   H2O + O-Phospho-4-hydroxy-L-threonine → 4-Hydroxy-L-threonine + Phosphate  (cytosol)
   Genes: k141_238_132

83. 4-Hydroxy-L-threonine kinase (4HTHRK), EC 2.7.1
   4-Hydroxy-L-threonine + ATP → ADP + H+ + O-Phospho-4-hydroxy-L-threonine  (cytosol)
   Genes: k141_238_133

84. 4-amino-4-deoxychorismate synthase (ADCS), EC 2.6.1.85
   Chorismate + L-Glutamine → 4-amino-4-deoxychorismate + L-Glutamate  (cytosol)
   Genes: k141_1136_88 or k141_756_124 or (k141_1136_88 and k141_756_124)

85. 4-aminobenzoate synthase (ADCL), EC 4.1.3.38
   4-amino-4-deoxychorismate → 4-Aminobenzoate + H+ + Pyruvate  (cytosol)
   Genes: k141_1136_88 or k141_1202_59 or k141_1202_60 or k141_756_124 or k141_819_99

86. Adenosyl cobinamide kinase (ADOCBIK), EC 2.7.1.156
   Adenosyl cobinamide + ATP → Adenosyl cobinamide phosphate + ADP + H+  (cytosol)
   Genes: k141_114_1 or k141_1202_50 or k141_206_84

87. 4-amino-2-methyl-5-phosphomethylpyrimidine synthetase (AMPMS2)
   5-amino-1-(5-phospho-D-ribosyl)imidazole + H2O + Nicotinamide adenine dinucleotide → 4-Amino-2-methyl-5-phosphomethylpyrimidine + 2 Formate + 3 H+ + Nicotinamide adenine dinucleotide - reduced  (cytosol)
   Genes: k141_657_13

88. Phosphomethylpyrimidine kinase (PMPK), EC 2.7.4.7
   4-Amino-2-methyl-5-phosphomethylpyrimidine + ATP → 2-Methyl-4-amino-5-hydroxymethylpyrimidine diphosphate + ADP  (cytosol)
   Genes: k141_1384_5 or k141_730_18 or k141_778_38

89. 2-Methyl-4-amino-5-hydroxymethylpyrimidine diphosphatase (2MAHMP)
   2-Methyl-4-amino-5-hydroxymethylpyrimidine diphosphate + H2O → 4-Amino-2-methyl-5-phosphomethylpyrimidine + H+ + Phosphate  (cytosol)
   Genes: k141_1202_21 or k141_745_58

90. Aspartate 1-decarboxylase (ASP1DC), EC 4.1.1.11, 4.1.1.15
   L-Aspartate + H+ → Beta-Alanine + CO2  (cytosol)
   Genes: k141_1029_23 or k141_238_10 or k141_396_2

91. Pantothenate synthase (PANTS), EC 6.3.2.1
   Beta-Alanine + ATP + (R)-Pantoate → AMP + H+ + (R)-Pantothenate + Diphosphate  (cytosol)
   Genes: k141_238_7 or k141_396_3

92. Pantothenate kinase (PNTK), EC 2.7.1.33
   ATP + (R)-Pantothenate → D-4'-Phosphopantothenate + ADP + H+  (cytosol)
   Genes: k141_853_3

93. Phosphopantothenate-cysteine ligase (PPNCL2), EC 6.3.2.5
   D-4'-Phosphopantothenate + CTP + L-Cysteine → N-((R)-4-Phosphopantothenoyl)-L-cysteine + CMP + H+ + Diphosphate  (cytosol)
   Genes: k141_1269_5 or k141_951_34

94. Phosphopantothenoylcysteine decarboxylase (PPCDC), EC 4.1.1.36
   N-((R)-4-Phosphopantothenoyl)-L-cysteine + H+ → CO2 + Pantetheine 4'-phosphate  (cytosol)
   Genes: k141_1269_5 or k141_951_34

95. Pantetheine-phosphate adenylyltransferase (PTPATi), EC 2.7.7.3
   ATP + H+ + Pantetheine 4'-phosphate → Dephospho-CoA + Diphosphate  (cytosol)
   Genes: k141_951_39

96. Dephospho-CoA kinase (DPCOAK), EC 2.7.1.24
   ATP + Dephospho-CoA → ADP + Coenzyme A + H+  (cytosol)
   Genes: k141_202_15 or k141_238_37

97. L-aspartate oxidase (ASPO3)
   L-Aspartate + Ubiquinone-8 → H+ + Iminoaspartate + Ubiquinol-8  (cytosol)
   Genes: k141_843_33

98. L-aspartate oxidase (ASPO5), EC 1.5.99
   L-Aspartate + Fumarate → H+ + Iminoaspartate + Succinate  (cytosol)
   Genes: k141_195_8 or k141_843_33

99. L-aspartate oxidase (ASPO6), EC 1.4.3.16
   L-Aspartate + O2 → Hydrogen peroxide + H+ + Iminoaspartate  (cytosol)
   Genes: k141_843_33

100. 6-carboxyhexanoate-CoA ligase (CHCOAL), EC 6.2.1.14
   ATP + Coenzyme A + Pimelate → AMP + Pimeloyl-CoA + Diphosphate  (cytosol)

101. Chorismate pyruvate lyase (CHRPL), EC 4.1.3.40
   Chorismate → 4-Hydroxybenzoate + Pyruvate  (cytosol)
   Genes: k141_1202_60 or k141_819_99

102. Cob I yrinate a c diamide adenosyltransferase 1 (COB1NDAAT1)
   ATP + Cob-I-yrinate-a-c-diamide + H+ ⇌ Adenosyl-cobyrinate-a-c-diamide + Inorganic triphosphate  (cytosol)
   Genes: k141_155_3 or k141_206_100

103. Cob I yrinate a c diamide adenosyltransferase 2 (COB1NDAAT2)
   ATP + Cob-I-yrinate-a-c-diamide + H2O → Adenosyl-cobyrinate-a-c-diamide + Phosphate + Diphosphate  (cytosol)
   Genes: k141_720_47

104. 3,4-Dihydroxy-2-butanone-4-phosphate synthase (DB4PS), EC 4.1.99.12
   D-Ribulose 5-phosphate → 3,4-dihydroxy-2-butanone 4-phosphate + Formate  (cytosol)
   Genes: k141_402_80 or k141_444_2

105. Riboflavin synthase (RBFSa), EC 2.5.1.78, 2.5.1.9
   4-(1-D-Ribitylamino)-5-aminouracil + 3,4-dihydroxy-2-butanone 4-phosphate → 6,7-Dimethyl-8-(1-D-ribityl)lumazine + 2 H2O + Phosphate  (cytosol)
   Genes: k141_436_51 or k141_465_2 or k141_721_2 or k141_745_26 or (k141_465_2 and k141_745_26)

106. Riboflavin synthase (RBFSb), EC 2.5.1.9
   2 6,7-Dimethyl-8-(1-D-ribityl)lumazine → 4-(1-D-Ribitylamino)-5-aminouracil + Riboflavin C17H20N4O6  (cytosol)
   Genes: k141_436_51 or k141_465_2 or k141_745_26 or (k141_465_2 and k141_745_26)

107. Flavin reductase (FLVR), EC 1.5.1.30, 1.5.1.41
   H+ + Nicotinamide adenine dinucleotide phosphate - reduced + Riboflavin C17H20N4O6 → Nicotinamide adenine dinucleotide phosphate + Reduced riboflavin  (cytosol)
   Genes: k141_652_80 or (k141_1201_107 and k141_1201_108)

108. Flavin reductase (NAD) (FLVRx), EC 1.5.1.36, 1.5.1.41
   H+ + Nicotinamide adenine dinucleotide - reduced + Riboflavin C17H20N4O6 → Nicotinamide adenine dinucleotide + Reduced riboflavin  (cytosol)
   Genes: k141_363_44 or k141_652_80

109. Riboflavin kinase (RBFK), EC 2.7.1.26
   ATP + Riboflavin C17H20N4O6 → ADP + FMN C17H19N4O9P + H+  (cytosol)
   Genes: k141_238_112 or k141_323_3

110. FMN adenylyltransferase (FMNAT), EC 2.7.7.2
   ATP + FMN C17H19N4O9P + H+ → Flavin adenine dinucleotide oxidized + Diphosphate  (cytosol)
   Genes: k141_238_112 or k141_323_3

111. FMN reductase (FMNRx), EC 1.5.1.-, 1.5.1.36, 1.5.1.39, 1.5.1.41, 1.5.1.42
   FMN C17H19N4O9P + H+ + Nicotinamide adenine dinucleotide - reduced → Reduced FMN + Nicotinamide adenine dinucleotide  (cytosol)
   Genes: k141_143_90 or k141_363_44 or k141_652_80 or k141_876_76

112. FMN reductase (FMNRx2), EC 1.5.1.-, 1.5.1.38, 1.5.1.39
   FMN C17H19N4O9P + H+ + Nicotinamide adenine dinucleotide phosphate - reduced → Reduced FMN + Nicotinamide adenine dinucleotide phosphate  (cytosol)
   Genes: k141_143_90 or k141_652_80 or (k141_1201_107 and k141_1201_108)

113. 2 3 dihydroxybenzoylserine hydrolase (DHBSH_1)
   2,3-dihydroxybenzoylserine + H2O → 2,3-Dihydroxybenzoate + L-Serine  (cytosol)

114. 2,3-dihydro-2,3-dihydroxybenzoate dehydrogenase (DHBD), EC 1.3.1.28
   2,3-Dihydro-2,3-dihydroxybenzoate + Nicotinamide adenine dinucleotide ⇌ 2,3-Dihydroxybenzoate + H+ + Nicotinamide adenine dinucleotide - reduced  (cytosol)
   Genes: k141_1085_40 or k141_388_4

115. 2,3-dihydroxybenzoate adenylate synthase (DHBS), EC 2.7.7.58
   2,3-Dihydroxybenzoate + ATP + H+ → (2,3-Dihydroxybenzoyl)adenylate + Diphosphate  (cytosol)
   Genes: k141_1085_38

116. Enterochelin synthase (ENTCS)
   3 (2,3-Dihydroxybenzoyl)adenylate + 3 L-seryl-AMP → 6 AMP + Enterochelin + 10 H+  (cytosol)
   Genes: k141_1085_26

117. (L-seryl)adenylate synthase (SERASr)
   ATP + H+ + L-Serine ⇌ Diphosphate + L-seryl-AMP  (cytosol)
   Genes: k141_1085_30

118. Dihydromonapterin reductase (DHMPTR)
   Dihydromonapterin + H+ + Nicotinamide adenine dinucleotide phosphate - reduced → Nicotinamide adenine dinucleotide phosphate + Tetrahydromonapterin  (cytosol)
   Genes: k141_436_109

119. 1-Deoxy-D-xylulose kinase (DXYLK), EC 2.7.1
   ATP + 1-deoxy-D-xylulose → ADP + 1-deoxy-D-xylulose 5-phosphate + H+  (cytosol)
   Genes: k141_435_27

120. Erythrose 4-phosphate dehydrogenase (E4PD), EC 1.2.1.72
   D-Erythrose 4-phosphate + H2O + Nicotinamide adenine dinucleotide ⇌ 4-Phospho-D-erythronate + 2 H+ + Nicotinamide adenine dinucleotide - reduced  (cytosol)
   Genes: k141_1136_120 or k141_637_89

121. Erythronate 4-phosphate (4per) dehydrogenase (PERD), EC 1.1.1.290
   4-Phospho-D-erythronate + Nicotinamide adenine dinucleotide ⇌ H+ + Nicotinamide adenine dinucleotide - reduced + 2-Oxo-3-hydroxy-4-phosphobutanoate  (cytosol)
   Genes: k141_637_76 or k141_703_68

122. FAD reductase (FADRx), EC 1.5.1.36, 1.5.1.37, 1.5.1.45
   Flavin adenine dinucleotide oxidized + H+ + Nicotinamide adenine dinucleotide - reduced → Flavin adenine dinucleotide reduced + Nicotinamide adenine dinucleotide  (cytosol)
   Genes: k141_652_80

123. FAD reductase (FADRx2), EC 1.5.1.30, 1.5.1.45
   Flavin adenine dinucleotide oxidized + H+ + Nicotinamide adenine dinucleotide phosphate - reduced → Flavin adenine dinucleotide reduced + Nicotinamide adenine dinucleotide phosphate  (cytosol)
   Genes: k141_1201_107 and k141_1201_108

124. GDP diphosphokinase (GDPDPK), EC 2.7.6.5
   ATP + GDP → AMP + H+ + Guanosine 3',5'-bis(diphosphate)  (cytosol)
   Genes: k141_1201_126 or k141_951_23

125. Guanosine-3',5'-bis(diphosphate) 3'-diphosphatase (PPGPPDP), EC 3.1.7.2
   H2O + Guanosine 3',5'-bis(diphosphate) → GDP + Diphosphate  (cytosol)
   Genes: k141_1389_3 or k141_951_23

126. Glutathione hydralase (periplasmic) (GTHRDHpp), EC 3.4.19.13
   Reduced glutathione + H2O → Cys Gly + L-Glutamate  (periplasm)
   Genes: k141_756_37

127. GTP cyclohydrolase I (GTPCI), EC 3.5.4.16
   GTP + H2O → 2-Amino-4-hydroxy-6-(erythro-1,2,3-trihydroxypropyl)dihydropteridine triphosphate + Formate + H+  (cytosol)
   Genes: k141_768_20 or k141_852_3

128. Dihydroneopterin triphosphate pyrophosphatase (DNTPPA), EC 3.6.1.67
   2-Amino-4-hydroxy-6-(erythro-1,2,3-trihydroxypropyl)dihydropteridine triphosphate + H2O → Dihydroneopterin monophosphate + H+ + Diphosphate  (cytosol)
   Genes: k141_1136_139 or k141_1136_32 or k141_1201_169 or k141_238_40 or k141_269_3 or k141_802_17 or k141_847_11

129. Dihydroneopterin monophosphate dephosphorylase (DNMPPA), EC 3.6.1.-
   Dihydroneopterin monophosphate + H2O → Dihydroneopterin + Phosphate  (cytosol)
   Genes: k141_1136_32 or k141_1201_169 or k141_269_3 or k141_802_17 or k141_847_11 or k141_874_10

130. Dihydroneopterin aldolase reversible (DHNPA2r), EC 4.1.2.25
   Dihydroneopterin ⇌ 6-hydroxymethyl dihydropterin + Glycolaldehyde  (cytosol)
   Genes: k141_1291_7 or k141_402_91 or k141_578_3

131. 6-hydroxymethyl-dihydropterin pyrophosphokinase (HPPK2), EC 2.7.6.3
   6-hydroxymethyl dihydropterin + ATP → 6-hydroxymethyl-dihydropterin pyrophosphate + AMP + H+  (cytosol)
   Genes: k141_1278_13 or k141_402_205 or k141_782_3

132. GTP cyclohydrolase II (25drapp) (GTPCII2), EC 3.5.4.25
   GTP + 3 H2O → 2,5-Diamino-6-(ribosylamino)-4-(3H)-pyrimidinone 5'-phosphate + Formate + 2 H+ + Diphosphate  (cytosol)
   Genes: k141_444_2 or k141_729_65

133. Diaminohydroxyphosphoribosylaminopryrimidine deaminase (25drapp) (DHPPDA2), EC 3.5.4.26
   2,5-Diamino-6-(ribosylamino)-4-(3H)-pyrimidinone 5'-phosphate + H2O + H+ → 5-Amino-6-(5'-phosphoribosylamino)uracil + Ammonium  (cytosol)
   Genes: k141_745_25

134. 5-amino-6-(5-phosphoribosylamino)uracil reductase (APRAUR), EC 1.1.1.193
   5-Amino-6-(5'-phosphoribosylamino)uracil + H+ + Nicotinamide adenine dinucleotide phosphate - reduced → 5-Amino-6-(5'-phosphoribitylamino)uracil + Nicotinamide adenine dinucleotide phosphate  (cytosol)
   Genes: k141_730_11 or k141_745_25

135. Pyrimidine phosphatase (PMDPHT), EC 3.1.3.-, 3.1.3.104
   5-Amino-6-(5'-phosphoribitylamino)uracil + H2O → 4-(1-D-Ribitylamino)-5-aminouracil + Phosphate  (cytosol)
   Genes: k141_507_77 or k141_652_45 or k141_819_129 or (k141_465_2 and k141_745_26)

136. GTP diphosphokinase (GTPDPK), EC 2.7.6.5
   ATP + GTP → AMP + Guanosine 3'-diphosphate 5'-triphosphate + H+  (cytosol)
   Genes: k141_1201_126 or k141_951_23

137. Guanosine 3'-diphosphate 5'-triphosphate 3'-diphosphatase (GDPTPDP), EC 3.1.7.2
   Guanosine 3'-diphosphate 5'-triphosphate + H2O → GTP + Diphosphate  (cytosol)
   Genes: k141_1389_3 or k141_951_23

138. Guanosine-5'-triphosphate,3'-diphosphate diphosphatase (GTPDPDP), EC 3.6.1.11, 3.6.1.40
   Guanosine 3'-diphosphate 5'-triphosphate + H2O → H+ + Phosphate + Guanosine 3',5'-bis(diphosphate)  (cytosol)
   Genes: k141_652_15 or k141_720_92

139. Hydroxyethylthiazole kinase (HETZK), EC 2.7.1.50
   4-Methyl-5-(2-hydroxyethyl)-thiazole + ATP → 4-Methyl-5-(2-phosphoethyl)-thiazole + ADP + H+  (cytosol)
   Genes: k141_1353_2 or k141_568_5 or k141_745_36 or k141_778_39

140. Hydroxymethylpyrimidine kinase (ATP) (HMPK1), EC 2.7.1.49
   4-Amino-5-hydroxymethyl-2-methylpyrimidine + ATP → 4-Amino-2-methyl-5-phosphomethylpyrimidine + ADP + H+  (cytosol)
   Genes: k141_1384_5 or k141_436_78 or k141_720_11 or k141_720_16 or k141_778_38

141. Isochorismate synthase (ICHORS), EC 5.4.4.2
   Chorismate ⇌ Isochorismate  (cytosol)
   Genes: k141_1085_37 or k141_604_2 or k141_604_3 or k141_703_16

142. Isochorismatase (ICHORT), EC 3.3.2.1
   H2O + Isochorismate → 2,3-Dihydro-2,3-dihydroxybenzoate + Pyruvate  (cytosol)
   Genes: k141_1085_39

143. Lipoate-ATP adenylate transferase (LIPATPT), EC 2.7.7.63, 6.3.1.20
   ATP + Lipoate + H+ → Lipoyl-AMP + Diphosphate  (cytosol)
   Genes: k141_238_156

144. Lipoyl-adenylate protein ligase (LIPAMPL)
   Lipoyl-AMP → AMP + Lipoate (protein bound)  (cytosol)
   Genes: k141_238_156

145. L threonine kinase (LTHRK), EC 2.7.1.177
   ATP + L-Threonine → ADP + H+ + L-Threonine O-3-phosphate  (cytosol)
   Genes: k141_238_154 or k141_718_23

146. L threonine phosphate decarboxylase (THRPDC), EC 4.1.1.81
   H+ + L-Threonine O-3-phosphate → D-1-Aminopropan-2-ol O-phosphate + CO2  (cytosol)
   Genes: k141_1356_4 or k141_421_1

147. 3-methyl-2-oxobutanoate hydroxymethyltransferase (MOHMT), EC 2.1.2.11
   3-Methyl-2-oxobutanoate + H2O + 5,10-Methylenetetrahydrofolate → 2-Dehydropantoate + 5,6,7,8-Tetrahydrofolate  (cytosol)
   Genes: k141_238_6

148. 2-dehydropantoate 2-reductase (DPR), EC 1.1.1.169
   2-Dehydropantoate + H+ + Nicotinamide adenine dinucleotide phosphate - reduced → Nicotinamide adenine dinucleotide phosphate + (R)-Pantoate  (cytosol)
   Genes: k141_343_4 or k141_652_11 or k141_745_37

149. NAD diphosphatase (NADDP), EC 3.6.1.22, 3.6.1.9
   H2O + Nicotinamide adenine dinucleotide → AMP + 2 H+ + NMN  (cytosol)
   Genes: k141_1343_2 or k141_657_11 or k141_720_9

150. Nicotinamide-nucleotide adenylyltransferase (NMNAT), EC 2.7.7.1, 2.7.7.18
   ATP + H+ + NMN → Nicotinamide adenine dinucleotide + Diphosphate  (cytosol)
   Genes: k141_1085_82 or k141_238_152 or k141_245_4

151. Nicotinamide-nucleotide amidase (NMNDA), EC 3.5.1.42
   H2O + NMN → Ammonium + Nicotinate D-ribonucleotide  (cytosol)
   Genes: k141_1201_41

152. NMN nucleosidase (NMNN), EC 3.2.2.14
   H2O + NMN → H+ + Nicotinamide + Alpha-D-Ribose 5-phosphate  (cytosol)
   Genes: k141_1085_87

153. Nicotinamidase (NNAM), EC 3.5.1.19
   H2O + Nicotinamide → Nicotinate + Ammonium  (cytosol)
   Genes: k141_1136_131 or k141_143_32

154. Nicotinic acid mononucleotide pyrophosphorylase (NAMNPP), EC 6.3.4.21
   ATP + H2O + Nicotinate + 5-Phospho-alpha-D-ribose 1-diphosphate → ADP + Nicotinate D-ribonucleotide + Phosphate + Diphosphate  (cytosol)
   Genes: k141_745_148

155. NAD kinase (NADK), EC 2.7.1.23
   ATP + Nicotinamide adenine dinucleotide → ADP + H+ + Nicotinamide adenine dinucleotide phosphate  (cytosol)
   Genes: k141_556_9 or k141_68_21

156. NAD synthase (nh3) (NADS1), EC 6.3.1.5, 6.3.5.1
   ATP + Deamino-NAD+ + Ammonium → AMP + H+ + Nicotinamide adenine dinucleotide + Diphosphate  (cytosol)
   Genes: k141_1136_158 or k141_1292_8

157. Nmn hydrolysis (NMNR), EC 3.1.3.-, 3.1.3.5
   H2O + NMN → Phosphate + N Ribosylnicotinamide  (extracellular space)
   Genes: k141_1201_109

158. Pyridoxamine kinase (PYDAMK), EC 2.7.1.35
   ATP + Pyridoxamine → ADP + H+ + Pyridoxamine 5'-phosphate  (cytosol)
   Genes: k141_436_78 or k141_720_16 or k141_730_18

159. Ribosylnicotinamide kinase (RNMK), EC 2.7.1.22
   ATP + N Ribosylnicotinamide → ADP + H+ + NMN  (cytosol)
   Genes: k141_238_152

160. Thiamine kinase (TMK), EC 2.7.1.89
   ATP + Thiamin → ADP + H+ + Thiamin monophosphate  (cytosol)
   Genes: k141_1202_50

161. Tyrosine lyase (TYRL), EC 4.1.99.19
   S-Adenosyl-L-methionine + Nicotinamide adenine dinucleotide phosphate - reduced + L-Tyrosine → P-Cresol + 5'-Deoxyadenosine + Dehydroglycine + H+ + L-Methionine + Nicotinamide adenine dinucleotide phosphate  (cytosol)
   Genes: k141_657_17

162. Fe(III) reduction (FE3Ri)
   Flavin adenine dinucleotide reduced + 2 Iron (Fe3+) → Flavin adenine dinucleotide oxidized + 2 Fe2+ + 2 H+  (cytosol)
   Genes: k141_652_80

163. Iron-sulfur cluster repair (FESR)
   [3Fe-4S] damaged iron-sulfur cluster + Fe2+ → [4Fe-4S] iron-sulfur cluster  (cytosol)
   Genes: k141_1074_176 or k141_434_1

164. Iron-sulfur cluster damage (nitrous oxide, spontaneous) (FESD2s)
   2 [4Fe-4S] iron-sulfur cluster + 2 H+ + 2 Nitric oxide → 2 [3Fe-4S] damaged iron-sulfur cluster + 2 Iron (Fe3+) + H2O + Nitrous oxide  (cytosol)
   Genes: none (spontaneous)

Genes: k141_1202_21, k141_745_58, k141_729_11, k141_729_12, k141_238_133, k141_238_132, k141_782_20, k141_1136_88, k141_1202_59, k141_1202_60, k141_756_124, k141_819_99, k141_114_1, k141_1202_50, k141_206_84, k141_507_5, k141_843_10, k141_267_8, k141_507_153, k141_652_71, k141_657_13, k141_267_9, k141_402_13, k141_507_151, k141_539_3, k141_730_11, k141_745_25, k141_1029_23, k141_238_10, k141_396_2, k141_843_33, k141_195_8, k141_267_7, k141_1353_3, k141_507_152, k141_155_64, k141_254_1, k141_155_3, k141_206_100, k141_720_47, k141_1088_2, k141_1132_16, k141_720_33, k141_876_12, k141_402_80, k141_444_2, k141_267_12, k141_436_122, k141_507_149, k141_1085_40, k141_388_4, k141_1085_38, k141_1201_166, k141_238_88, k141_402_205, k141_436_109, k141_746_17, k141_746_18, k141_703_63, k141_76_1, k141_819_98, k141_1201_82, k141_876_82, k141_703_13, k141_436_29, k141_467_8, k141_1291_7, k141_402_91, k141_578_3, k141_402_215, k141_745_33, k141_746_28, k141_238_108, k141_298_2, k141_1136_32, k141_1201_169, k141_269_3, k141_802_17, k141_847_11, k141_874_10, k141_1136_139, k141_238_40, k141_202_15, k141_238_37, k141_343_4, k141_652_11, k141_745_37, k141_1272_5, k141_782_32, k141_745_32, k141_435_27, k141_1136_120, k141_637_89, k141_1085_26, k141_652_80, k141_1201_107, k141_1201_108, k141_363_109, k141_143_24, k141_720_28, k141_745_87, k141_1074_176, k141_434_1, k141_363_44, k141_238_112, k141_323_3, k141_143_90, k141_876_76, k141_782_15, k141_1201_126, k141_951_23, k141_1389_3, k141_1201_34, k141_155_62, k141_1085_105, k141_703_132, k141_730_13, k141_1085_51, k141_1174_1, k141_658_29, k141_951_60, k141_436_61, k141_756_37, k141_1132_24, k141_768_20, k141_852_3, k141_729_65, k141_652_15, k141_720_92, k141_745_40, k141_1353_2, k141_568_5, k141_745_36, k141_778_39, k141_652_38, k141_1384_5, k141_436_78, k141_720_11, k141_720_16, k141_778_38, k141_1278_13, k141_782_3, k141_1085_37, k141_604_2, k141_604_3, k141_703_16, k141_1085_39, k141_637_53, k141_951_65, k141_238_156, k141_238_154, k141_718_23, k141_720_108, k141_1201_89, k141_917_12, k141_1201_90, k141_556_15, k141_238_6, k141_1343_2, k141_657_11, k141_720_9, k141_556_9, k141_68_21, k141_1136_158, k141_1292_8, k141_745_148, k141_1085_82, k141_238_152, k141_245_4, k141_1201_41, k141_1085_87, k141_1201_109, k141_1136_131, k141_143_32, k141_238_32, k141_423_4, k141_13_7, k141_745_124, k141_652_79, k141_703_59, k141_652_73, k141_637_69, k141_703_15, k141_238_7, k141_396_3, k141_216_3, k141_436_76, k141_1367_4, k141_843_23, k141_238_84, k141_507_161, k141_637_76, k141_703_68, k141_507_77, k141_652_45, k141_819_129, k141_465_2, k141_745_26, k141_730_18, k141_853_3, k141_363_118, k141_1269_5, k141_951_34, k141_155_60, k141_652_86, k141_951_39, k141_1085_100, k141_652_61, k141_218_5, k141_682_2, k141_436_51, k141_721_2, k141_1085_30, k141_363_108, k141_768_21, k141_703_14, k141_756_116, k141_1180_1, k141_703_11, k141_703_12, k141_1132_17, k141_1356_4, k141_421_1, k141_1282_2, k141_657_17, k141_720_124, k141_745_28, k141_857_3, k141_657_15, k141_745_35, k141_568_6, k141_657_18, k141_657_16, k141_657_14, k141_782_33, k141_652_36, k141_652_37, k141_657_10